One subsystem of 1953131.0 (lanl/friendlyNets), a genome-scale metabolic model of Armatimonadetes bacterium UBA1398: 15 reactions and 7 genes.
The model file names no subsystems; reactions are grouped by the subsystem or pathway that their identifiers have in BiGG, VMH, KEGG or MetaCyc, so a group may be only a fragment of its pathway.

- 2-Oxoglutarate + L-Tyrosine <-> L-Glutamate + p-hydroxyphenylpyruvate in the cytosol. L-Tyrosine:2-oxoglutarate aminotransferase (EC 2.6.1.1, 2.6.1.5, 2.6.1.57), encoded by MCX8053478.1 or MCX8052758.1 or MCX8053013.1.
- 2-Octaprenylphenol + NADPH + O2 + H+ -> 2-Octaprenyl-6-hydroxyphenol + H2O + NADP in the cytosol. rxn03394 (EC 1.14.13.-), encoded by MCX8052287.1.
- Dehypoxanthine futalosine + S-Adenosyl-L-methionine <-> Cyclic de-hypoxanthine futalosine + L-Methionine + H+ + 5'-Deoxyadenosine in the cytosol. dehypoxanthine futalosine:S-adenosyl-L-methionine oxidoreductase (cyclizing) (EC 1.21.98.1, 1.21.99.2), encoded by MCX8052739.1.
- 3-[(1-Carboxyethenyl)oxy]benzoic acid + H2O + S-Adenosyl-L-methionine <-> 3-{3-[(2R,3S,4R,5R)-5-(6-amino-9H-purin-9-yl)-3,4-dihydroxytetrahydrofuran-2-yl]propanoyl}benzoate + L-Methionine + H+ + H2CO3 in the cytosol. S-adenosyl-L-methionine:3-[(1-carboxyvinyl)-oxy]benzoate adenosyltransferase (bicarbonate-hydrolysing, 6-amino-6-deoxyfutalosine-forming) (EC 2.5.1.120), encoded by MCX8052741.1.
- Chorismate -> 4-Hydroxybenzoate + Pyruvate in the cytosol. chorismate pyruvate-lyase (4-hydroxybenzoate-forming) (EC 4.1.3.40), no gene assigned.
- 4-Hydroxybenzoate + Farnesylfarnesylgeraniol -> 3-Octaprenyl-4-hydroxybenzoate + PPi + H+ in the cytosol. all-trans-octaprenyl-diphosphate:4-hydroxybenzoate 3-octaprenyltransferase (EC 2.5.1.-, 2.5.1.39), no gene assigned.
- Chorismate -> Isochorismate in the cytosol. Chorismate hydroxymutase (EC 5.4.4.2, 5.4.99.6), no gene assigned.
- Isochorismate + 2-Oxoglutarate + H+ -> CO2 + 2-Succinyl-5-enolpyruvyl-6-hydroxy-3-cyclohexene-1-carboxylate in the cytosol. 2-succinyl-5-enolpyruvyl-6-hydroxy-3-cyclohexene-1-carboxylate synthase (EC 2.2.1.9), no gene assigned.
- 2-Succinyl-5-enolpyruvyl-6-hydroxy-3-cyclohexene-1-carboxylate -> SHCHC + Pyruvate in the cytosol. 2-succinyl-6-hydroxy-2,4-cyclohexadiene-1-carboxylate synthase (EC 4.2.99.20), no gene assigned.
- SHCHC -> H2O + Succinylbenzoate in the cytosol. (1R,6R)-6-hydroxy-2-succinylcyclohexa-2,4-diene-1-carboxylate hydrolyase (2-succinylbenzoate-forming) (EC 4.2.1.113), no gene assigned.
- Succinylbenzoate + ATP + CoA -> PPi + AMP + H+ + Succinylbenzoyl-CoA in the cytosol. O-Succinylbenzoate:CoA ligase (AMP-forming) (EC 6.2.1.26), no gene assigned.
- 2-Octaprenyl-6-methoxyphenol + NADPH + O2 -> H2O + NADP + H+ + 2-Octaprenyl-6-methoxy-1,4-benzoquinone in the cytosol. rxn03396 (EC 1.14.13.-), no gene assigned.
- S-Adenosyl-L-methionine + 2-Octaprenyl-6-methoxy-1,4-benzoquinone -> S-Adenosyl-homocysteine + 2-Octaprenyl-3-methyl-6-methoxy-1,4-benzoquinone + H+ in the cytosol. rxn03397_c0 (EC 2.1.1.201), encoded by MCX8053197.1.
- NADPH + O2 + H+ + 2-Octaprenyl-3-methyl-6-methoxy-1,4-benzoquinone -> 2-Octaprenyl-3-methyl-5-hydroxy-6-methoxy-1,4-benzoquinone + H2O + NADP in the cytosol. 2-Octaprenyl-3-methyl-6-methoxy-1,4-benzoquinone ,NADPH2:oxygen oxidoreductase (EC 1.14.13.-), no gene assigned.
- Dehypoxanthine futalosine -> 2 H+ + Cyclic de-hypoxanthine futalosine in the cytosol. R08588 (EC 1.21.-.-), no gene assigned.

Genes: MCX8053197.1, MCX8053478.1, MCX8052758.1, MCX8053013.1, MCX8052287.1, MCX8052739.1, MCX8052741.1

Subsystem: Ubiquinone and other terpenoid-quinone biosynthesis